One subsystem of KBase model GCF_000091325.1, a genome-scale metabolic model of Shewanella violacea DSS12: 18 reactions and 11 genes.
The model file names no subsystems; reactions are grouped by the subsystem or pathway that their identifiers have in BiGG, VMH, KEGG or MetaCyc, so a group may be only a fragment of its pathway.

- NAD + (S)-3-Hydroxyhexadecanoyl-CoA ⇌ NADH + H+ + 3-Oxopalmitoyl-CoA in the cytosol. (S)-3-Hydroxyhexadecanoyl-CoA:NAD+ oxidoreductase (EC 1.1.1.211, 1.1.1.35), encoded by SVI_RS14590 and SVI_RS14730 and SVI_RS00215 and SVI_RS13685.
- Acetyl-CoA + Myristoyl-CoA ⇌ CoA + 3-Oxopalmitoyl-CoA in the cytosol. myristoyl-CoA:acetylCoA C-myristoyltransferase (EC 2.3.1.155, 2.3.1.16), encoded by SVI_RS14605 or (SVI_RS00210 and SVI_RS13690 and SVI_RS14725).
- Acetyl-CoA + Hexanoyl-CoA ⇌ CoA + 3-Oxooctanoyl-CoA in the cytosol. Hexanoyl-CoA:acetyl-CoA C-acyltransferase (EC 2.3.1.16), encoded by SVI_RS14605 or (SVI_RS00210 and SVI_RS13690 and SVI_RS14725).
- NAD + (S)-Hydroxyoctanoyl-CoA ⇌ NADH + H+ + 3-Oxooctanoyl-CoA in the cytosol. (S)-Hydroxyoctanoyl-CoA:NAD+ oxidoreductase (EC 1.1.1.211, 1.1.1.35), encoded by SVI_RS14590 and SVI_RS14730 and SVI_RS00215 and SVI_RS13685.
- (S)-Hydroxydecanoyl-CoA ⇌ H2O + (2E)-Decenoyl-CoA in the cytosol. (S)-Hydroxydecanoyl-CoA hydro-lyase (EC 4.2.1.17, 4.2.1.74), encoded by SVI_RS02135 and SVI_RS13685 and SVI_RS14730 and SVI_RS01660 and SVI_RS00215 and SVI_RS00335.
- (S)-3-Hydroxydodecanoyl-CoA ⇌ H2O + (2E)-Dodecenoyl-CoA in the cytosol. (S)-3-Hydroxydodecanoyl-CoA hydro-lyase (EC 4.2.1.17, 4.2.1.74), encoded by SVI_RS02135 and SVI_RS13685 and SVI_RS14730 and SVI_RS01660 and SVI_RS00215 and SVI_RS00335.
- NAD + (S)-3-Hydroxytetradecanoyl-CoA ⇌ NADH + H+ + 3-Oxotetradecanoyl-CoA in the cytosol. (S)-3-Hydroxytetradecanoyl-CoA:NAD+ oxidoreductase (EC 1.1.1.211, 1.1.1.35), encoded by SVI_RS13685 and SVI_RS14730 and SVI_RS00215 and SVI_RS14590.
- Acetyl-CoA + Lauroyl-CoA ⇌ CoA + 3-Oxotetradecanoyl-CoA in the cytosol. Lauroyl-CoA:acetyl-CoA C-acyltransferase (EC 2.3.1.16), encoded by SVI_RS14605 or (SVI_RS00210 and SVI_RS13690 and SVI_RS14725).
- (S)-3-Hydroxyhexadecanoyl-CoA ⇌ H2O + (2E)-Hexadecenoyl-CoA in the cytosol. (S)-3-Hydroxyhexadecanoyl-CoA hydro-lyase (EC 4.2.1.17, 4.2.1.74), encoded by SVI_RS02135 and SVI_RS13685 and SVI_RS14730 and SVI_RS01660 and SVI_RS00215 and SVI_RS00335.
- NAD + (S)-Hydroxydecanoyl-CoA ⇌ NADH + H+ + 3-Oxodecanoyl-CoA in the cytosol. (S)-Hydroxydecanoyl-CoA:NAD+ oxidoreductase (EC 1.1.1.211, 1.1.1.35), encoded by SVI_RS14590 and SVI_RS14730 and SVI_RS00215 and SVI_RS13685.
- Acetyl-CoA + Octanoyl-CoA ⇌ CoA + 3-Oxodecanoyl-CoA in the cytosol. Octanoyl-CoA:acetyl-CoA C-acyltransferase (EC 2.3.1.16), encoded by SVI_RS14605 or (SVI_RS00210 and SVI_RS13690 and SVI_RS14725).
- (S)-Hydroxyoctanoyl-CoA ⇌ H2O + (2E)-Octenoyl-CoA in the cytosol. (S)-Hydroxyoctanoyl-CoA hydro-lyase (EC 4.2.1.17, 4.2.1.74), encoded by SVI_RS02135 and SVI_RS13685 and SVI_RS14730 and SVI_RS01660 and SVI_RS00215 and SVI_RS00335.
- Acetyl-CoA + Decanoyl-CoA ⇌ CoA + 3-Oxododecanoyl-CoA in the cytosol. Decanoyl-CoA:acetyl-CoA C-acyltransferase (EC 2.3.1.16), encoded by SVI_RS14605 or (SVI_RS00210 and SVI_RS13690 and SVI_RS14725).
- NAD + (S)-3-Hydroxydodecanoyl-CoA ⇌ NADH + H+ + 3-Oxododecanoyl-CoA in the cytosol. (S)-3-Hydroxydodecanoyl-CoA:NAD+ oxidoreductase (EC 1.1.1.211, 1.1.1.35), encoded by SVI_RS14590 and SVI_RS14730 and SVI_RS00215 and SVI_RS13685.
- NAD + (S)-Hydroxyhexanoyl-CoA ⇌ NADH + H+ + 3-Oxohexanoyl-CoA in the cytosol. (S)-Hydroxyhexanoyl-CoA:NAD+ oxidoreductase (EC 1.1.1.211, 1.1.1.35), encoded by SVI_RS13685 and SVI_RS14730 and SVI_RS00215 and SVI_RS14590.
- Acetyl-CoA + Butyryl-CoA ⇌ CoA + 3-Oxohexanoyl-CoA in the cytosol. butanoyl-CoA:acetyl-CoA C-butanoyltransferase (EC 2.3.1.16, 2.3.1.9), encoded by SVI_RS14605 or (SVI_RS00210 and SVI_RS13690 and SVI_RS14725) or (SVI_RS00210 and SVI_RS13690 and SVI_RS14725).
- (S)-3-Hydroxytetradecanoyl-CoA ⇌ H2O + (2E)-Tetradecenoyl-CoA in the cytosol. (S)-3-Hydroxytetradecanoyl-CoA hydro-lyase (EC 4.2.1.17, 4.2.1.74), encoded by SVI_RS02135 and SVI_RS13685 and SVI_RS14730 and SVI_RS01660 and SVI_RS00215 and SVI_RS00335.
- (S)-Hydroxyhexanoyl-CoA → H2O + (2E)-Hexenoyl-CoA in the cytosol. (S)-Hydroxyhexanoyl-CoA hydro-lyase (EC 4.2.1.-, 4.2.1.17, 4.2.1.74), no gene assigned.

Genes: SVI_RS14590, SVI_RS14730, SVI_RS00215, SVI_RS13685, SVI_RS14605, SVI_RS00210, SVI_RS13690, SVI_RS14725, SVI_RS02135, SVI_RS01660, SVI_RS00335

Subsystem: Fatty acid elongation